sucrose degradation IV (sucrose phosphorylase) in Streptococcus sp. C150
Subsystem of Generated by homology with MetaCyc database (JunGeng/Microbiota-D3), a genome-scale metabolic model of Streptococcus sp. C150. It holds 3 reactions and 3 genes.

reaction | equation | compartment | EC | gene rule | PMID
FRUCTOKINASE-RXN: fructokinase;ATP:D-fructose 6-phosphotransferase;manno(fructo)kinase | ATP + beta-D-fructofuranose -> ADP + beta-D-fructofuranose 6-phosphate + H+ | system | 2.7.1.4 | WP_008535580.1 | -
PGLUCISOM-RXN: phosphohexose isomerase;phosphoglucose isomerase;glucose-6-phosphate isomerase;Glucose-6-phosphate isomerase;glucose 6-phosphate isomerase | D-glucose-6-phosphate <-> beta-D-fructofuranose 6-phosphate | system | 5.3.1.9 | WP_008535742.1 | -
PHOSPHOGLUCMUT-RXN: phosphoglucomutase;alpha-phosphoglucomutase | alpha-D-glucopyranose 1-phosphate <-> D-glucose-6-phosphate | system | 5.4.2.2 | WP_008534829.1 | -